Amino acids and related molecules in an organism or community that the file does not name
Subsystem of W292_S349.asm1 (Gibbons-Lab/2023_cdiff_venturelli), a genome-scale metabolic model of an organism or community that the file does not name. It holds 5 reactions and 2 genes.
The model file names no subsystems; reactions are grouped by the subsystem or pathway that their identifiers have in BiGG, VMH, KEGG or MetaCyc, so a group may be only a fragment of its pathway.

- Acetyl-CoA + H2O + 2,3,4,5-Tetrahydrodipicolinate <-> N Acetyl L 2 amino 6 oxopimelate + CoA in the cytosol. Tetrahydrodipicolinate acetyltransferase (EC 2.3.1.-, 2.3.1.89), no gene assigned.
- D-Alanyl-D-alanine + H2O -> 2 D-Alanine in the extracellular space. D alanyl aminopeptidase (EC 3.4.13.22), encoded by W292_S349_k141_95_295.
- L methionine R oxide + Reduced thioredoxin -> H2O + L-Methionine + Oxidized thioredoxin in the cytosol. L methionine R oxide reductase  trdrd, no gene assigned.
- L Methionine S oxide + Reduced thioredoxin -> H2O + L-Methionine + Oxidized thioredoxin in the cytosol. L methionine S oxide reductase  trdrd (EC 1.8.4.13, 1.8.4.14), encoded by W292_S349_k141_99_99.
- L-Cysteate + H+ -> CO2 + Taurine in the cytosol. Sulfinoalanine decarboxylase (EC 4.1.1.15, 4.1.1.29), no gene assigned.

Genes: W292_S349_k141_95_295, W292_S349_k141_99_99